Histidine metabolism in Escherichia coli str. K-12 substr. MG1655
Subsystem of iCH360_with_rpp (MathiasWagner-99/RuBisCO-Oxygenation-Data-analysis), a genome-scale metabolic model of Escherichia coli str. K-12 substr. MG1655. It holds 10 reactions and 10 genes.
The model file names no subsystems; reactions are grouped by the subsystem or pathway that their identifiers have in BiGG, VMH, KEGG or MetaCyc, so a group may be only a fragment of its pathway.

1. Phosphoribosylpyrophosphate synthetase (PRPPS), EC 2.7.6.1
   ATP + Alpha-D-Ribose 5-phosphate <=> AMP + H+ + 5-Phospho-alpha-D-ribose 1-diphosphate  (cytosol)
   Genes: prs [b1207]

2. ATP phosphoribosyltransferase (ATPPRT), EC 2.4.2.17
   ATP + 5-Phospho-alpha-D-ribose 1-diphosphate => Diphosphate + 1-(5-Phosphoribosyl)-ATP  (cytosol)
   Genes: hisG [b2019]

3. Phosphoribosyl-ATP pyrophosphatase (PRATPP), EC 3.6.1.31
   H2O + 1-(5-Phosphoribosyl)-ATP => H+ + Diphosphate + 1-(5-Phosphoribosyl)-AMP  (cytosol)
   Genes: hisI [b2026]

4. Phosphoribosyl-AMP cyclohydrolase (PRAMPC), EC 3.5.4.19
   H2O + 1-(5-Phosphoribosyl)-AMP => 1-(5-Phosphoribosyl)-5-[(5-phosphoribosylamino)methylideneamino]imidazole-4-carboxamide  (cytosol)
   Genes: hisI [b2026]

5. 1-(5-phosphoribosyl)-5-[(5-phosphoribosylamino)methylideneamino)imidazole-4-carboxamide isomerase (PRMICI), EC 5.3.1.16
   1-(5-Phosphoribosyl)-5-[(5-phosphoribosylamino)methylideneamino]imidazole-4-carboxamide <=> 5-[(5-phospho-1-deoxyribulos-1-ylamino)methylideneamino]-1-(5-phosphoribosyl)imidazole-4-carboxamide  (cytosol)
   Genes: hisA [b2024]

6. Imidazole-glycerol-3-phosphate synthase (IG3PS), EC 4.1.3.-, 2.4.2.-
   L-Glutamine + 5-[(5-phospho-1-deoxyribulos-1-ylamino)methylideneamino]-1-(5-phosphoribosyl)imidazole-4-carboxamide => 5-Amino-1-(5-Phospho-D-ribosyl)imidazole-4-carboxamide + D-erythro-1-(Imidazol-4-yl)glycerol 3-phosphate + L-Glutamate + H+  (cytosol)
   Genes: hisH [b2023] and hisF [b2025]

7. Imidazoleglycerol-phosphate dehydratase (IGPDH), EC 4.2.1.19
   D-erythro-1-(Imidazol-4-yl)glycerol 3-phosphate => H2O + 3-(Imidazol-4-yl)-2-oxopropyl phosphate  (cytosol)
   Genes: hisB [b2022]

8. Histidinol-phosphate transaminase (HSTPT), EC 2.6.1.9
   L-Glutamate + 3-(Imidazol-4-yl)-2-oxopropyl phosphate => 2-Oxoglutarate + L-Histidinol phosphate  (cytosol)
   Genes: hisC [b2021]

9. Histidinol-phosphatase (HISTP), EC 3.1.3.15
   H2O + L-Histidinol phosphate => L-Histidinol + Phosphate  (cytosol)
   Genes: phoA [b0383] or hisB [b2022]

10. Histidinol dehydrogenase (HISTD), EC 1.1.1.23
   H2O + L-Histidinol + 2 NAD+ => 3 H+ + L-Histidine + 2 NADH  (cytosol)
   Genes: hisD [b2020]